Glycerophospholipid metabolism in Clostridioides difficile 630
Subsystem of Clostridium difficile 630 (csbl/Jenior_CdifficileGENRE_2021), a genome-scale metabolic model of Clostridioides difficile 630. It holds 8 reactions and 8 genes.
The model file names no subsystems; reactions are grouped by the subsystem or pathway that their identifiers have in BiGG, VMH, KEGG or MetaCyc, so a group may be only a fragment of its pathway.

1. sn-Glycero-3-phosphocholine glycerophosphohydrolase, EC 3.1.4.2, 3.1.4.46
   H2O + Glycerophosphocholine → H+ + Glycerol-3-phosphate + Choline  (cytosol)
   Genes: 272563.8.peg.1473 or 272563.8.peg.1743

2. sn-Glycerol-3-phosphate:NADP+ 2-oxidoreductase, EC 1.1.1.94
   NADP + Glycerol-3-phosphate ⇌ NADPH + H+ + Glycerone-phosphate  (cytosol)
   Genes: 272563.8.peg.2754 or 272563.8.peg.2754

3. sn-Glycerol-3-phosphate:NAD+ 2-oxidoreductase, EC 1.1.1.8, 1.1.1.94
   NAD + Glycerol-3-phosphate ⇌ NADH + H+ + Glycerone-phosphate  (cytosol)
   Genes: 272563.8.peg.2754 or 272563.8.peg.2754

4. Acyl-CoA:glycerone-phosphate O-acyltransferase, EC 2.3.1.42
   Glycerone-phosphate + Acyl-CoA ⇌ CoA + Acylglycerone phosphate  (cytosol)
   Genes: 272563.8.peg.1917

5. sn-Glycero-3-phosphoethanolamine glycerophosphohydrolase, EC 3.1.4.2, 3.1.4.46
   H2O + Glycerophosphoethanolamine ⇌ H+ + Glycerol-3-phosphate + Aminoethanol  (cytosol)
   Genes: 272563.8.peg.1473 or 272563.8.peg.1743

6. CDPglycerol phosphoglycerohydrolase, EC 3.6.1.16
   H2O + CDPglycerol ⇌ CMP + 2 H+ + Glycerol-3-phosphate  (cytosol)

7. ethanolamine ammonia-lyase (acetaldehyde-forming), EC 4.3.1.7
   Aminoethanol → NH3 + Acetaldehyde  (cytosol)
   Genes: 272563.8.peg.2009 or 272563.8.peg.2010 or 272563.8.peg.1401

8. CTP:ethanolamine-phosphate cytidylyltransferase, EC 2.7.7.14
   CTP + Phosphoethanolamine ⇌ PPi + CDPethanolamine  (cytosol)
   Genes: 272563.8.peg.2647

Genes: 272563.8.peg.2009, 272563.8.peg.2010, 272563.8.peg.1401, 272563.8.peg.2754, 272563.8.peg.1473, 272563.8.peg.1743, 272563.8.peg.2647, 272563.8.peg.1917